One subsystem of B_bin.33 (SizheQiu/OralMicroIX), a genome-scale metabolic model of an organism or community that the file does not name: 7 reactions and 6 genes.
The model file names no subsystems; reactions are grouped by the subsystem or pathway that their identifiers have in BiGG, VMH, KEGG or MetaCyc, so a group may be only a fragment of its pathway.

1. Dihydoorotic acid dehydrogenase  irreversible, EC 1.3.99.11
   (S)-Dihydroorotate + O2 => Hydrogen peroxide + Orotate  (cytosol)
   Genes: k141_291383_length_35066_cov_51_6346_11

2. Guanylate kinase  GMPdATP, EC 2.7.4.8
   DATP + GMP <=> DADP + GDP  (cytosol)

3. YUMP synthetase
   Alpha-D-Ribose 5-phosphate + Uracil <=> H2O + Pseudouridine 5 phosphate  (cytosol)
   Genes: (k141_1152328_length_25729_cov_38_6168_6 and k141_659670_length_20904_cov_59_4715_3) or (k141_1016281_length_49190_cov_45_6621_1 and k141_2195212_length_44845_cov_46_0647_4 and k141_33313_length_17439_cov_38_0000_13)

4. MNXR70450
   H2O + NAD+ + Uracil <=> Barbiturate + H+ + NADH  (cytosol)

5. Glutamine phosphoribosyldiphosphate amidotransferase, EC 2.4.2.14
   L-Glutamine + H2O + 5-Phospho-alpha-D-ribose 1-diphosphate => L-Glutamate + Diphosphate + 5-Phospho-beta-D-ribosylamine  (cytosol)

6. Phosphoribosylglycinamide synthase, EC 6.3.4.13
   ATP + Glycine + 5-Phospho-beta-D-ribosylamine <=> ADP + N1-(5-Phospho-D-ribosyl)glycinamide + H+ + Phosphate  (cytosol)

7. Phosphoribosylaminoimidazole synthase, EC 6.3.3.1
   ATP + 2-(Formamido)-N1-(5-phospho-D-ribosyl)acetamidine => ADP + 5-amino-1-(5-phospho-D-ribosyl)imidazole + H+ + Phosphate  (cytosol)

Genes: k141_291383_length_35066_cov_51_6346_11, k141_1152328_length_25729_cov_38_6168_6, k141_659670_length_20904_cov_59_4715_3, k141_1016281_length_49190_cov_45_6621_1, k141_2195212_length_44845_cov_46_0647_4, k141_33313_length_17439_cov_38_0000_13

Subsystem: Purine and Pyrimidine Biosynthesis